Cardiolipin Biosynthesis CL(20:2(11Z,14Z)/20:4(5Z,8Z,11Z,14Z)/14:0/20:3(11Z,14Z,17Z)) (SMP0335707)

Organism: Mus musculus
Category: Metabolite Pathway / Metabolic

Reactions among these elements
1. Dihydroxyacetone phosphate + NADH => Glycerol 3-phosphate + NAD; enzyme: Glycerol-3-phosphate dehydrogenase [NAD(+)], cytoplasmic (Gpd1)
2. Eicosadienoyl-CoA + Glycerol 3-phosphate => Coenzyme A + LysoPA(20:2(11Z,14Z)/0:0); enzyme: Glycerol-3-phosphate acyltransferase (Gpam)
3. LysoPA(20:2(11Z,14Z)/0:0) + Arachidonyl-CoA => Coenzyme A + PA(20:2(11Z,14Z)/20:4(5Z,8Z,11Z,14Z)); enzyme: 1-Acyl-sn-glycerol-3-phosphate acyltransferase epsilon

Proteins
Glycerol-3-phosphate dehydrogenase [NAD(+)], cytoplasmic (Gpd1, P13707); Glycerol-3-phosphate dehydrogenase [NAD(+)], cytoplasmic (Gpd1, Q5DTS5); 1-Acyl-sn-glycerol-3-phosphate acyltransferase epsilon (Agpat5, Q9D1E8); 1-acyl-sn-glycerol-3-phosphate acyltransferase epsilon (Agpat5, Q8CGN6); Phosphatidate cytidylyltransferase 2 (Cds2, Q99L43); Phosphatidate cytidylyltransferase 2 (Cds2, Q6NSU1); CDP-diacylglycerol--glycerol-3-phosphate 3-phosphatidyltransferase, mitochondrial (Pgs1, Q8BHF7); CDP-diacylglycerol--glycerol-3-phosphate 3-phosphatidyltransferase, mitochondrial (Pgs1, Q8R4R7); Phosphatidylglycerophosphatase and protein-tyrosine phosphatase 1 (Ptpmt1, Q66GT5); Phosphatidylglycerophosphatase and protein-tyrosine phosphatase 1 (Ptpmt1, Q9D622); Glycerol-3-phosphate acyltransferase; Cardiolipin synthase

Genes in the diagram
Gpam, Crls1

Metabolites
Arachidonyl-CoA; Coenzyme A; Cytidine monophosphate; Cytidine triphosphate; Dihydroxyacetone phosphate; Eicosadienoyl-CoA; Glycerol 3-phosphate; Hydrogen Ion; LysoPA(20:2(11Z,14Z)/0:0); NAD; NADH; PA(20:2(11Z,14Z)/20:4(5Z,8Z,11Z,14Z)); PG(16:0/16:0); Phosphate; Pyrophosphate; Water

Summary
Cardiolipin (CL) is an important component of the inner mitochondrial membrane where it constitutes about 20% of the total lipid composition. It is essential for the optimal function of numerous enzymes that are involved in mitochondrial energy metabolism (Wikipedia). Cardiolipin biosynthesis occurs mainly in the mitochondria, but there also exists an alternative synthesis route for CDP-diacylglycerol that takes place in the endoplasmic reticulum. This second route may supplement this pathway. All membrane-localized enzymes are coloured dark green in the image. First, dihydroxyacetone phosphate (or glycerone phosphate) from glycolysis is used by the cytosolic enzyme glycerol-3-phosphate dehydrogenase [NAD(+)] to synthesize sn-glycerol 3-phosphate. Second, the mitochondrial outer membrane enzyme glycerol-3-phosphate acyltransferase esterifies an acyl-group to the sn-1 position of sn-glycerol 3-phosphate to form 1-acyl-sn-glycerol 3-phosphate (lysophosphatidic acid or LPA). Third, the enzyme 1-acyl-sn-glycerol-3-phosphate acyltransferase converts LPA into phosphatidic acid (PA or 1,2-diacyl-sn-glycerol 3-phosphate) by esterifying an acyl-group to the sn-2 position of the glycerol backbone. PA is then transferred to the inner mitochondrial membrane to continue cardiolipin synthesis. Fourth, magnesium-dependent phosphatidate cytidylyltransferase catalyzes the conversion of PA into CDP-diacylglycerol. Fifth, CDP-diacylglycerol--glycerol-3-phosphate 3-phosphatidyltransferase synthesizes phosphatidylglycerophosphate (PGP). Sixth, phosphatidylglycerophosphatase and protein-tyrosine phosphatase dephosphorylates PGP to form phosphatidylglycerol (PG). Last, cardiolipin synthase catalyzes the synthesis of cardiolipin by transferring a phosphatidyl group from a second CDP-diacylglycerol to PG. It requires a divalent metal cation cofactor.

References
PMID 3027100, PMID 3755721, PMID 3015943, PMID 1721057, PMID 16682971, PMID 16141072